Vitamin A metabolism in Homo sapiens
Subsystem of ecModel_batch (SysBioChalmers/EnzymeConstrained_humanModels), a genome-scale metabolic model of Homo sapiens. It holds 7 reactions and 3 genes.

1. Lecithin Retinol Acyltransferase (11-Cis) (LRAT1), EC 1.14.14.1
   11-cis-retinol + PC-LD pool → 2-lysolecithin pool + retinyl-ester  (cytosol)

2. RE1905 (RE1905C), EC 2.5.1.18
   11-cis-retinal + H+ + NADPH + O2 → 4-OH-9-cis-retinal + H2O + NADP+  (cytosol)

3. Retinol Dehydrogenase (9-Cis, NADPH) (arm) (arm_RDH2a)
   9-cis-retinol + NADP+ → pmet_RDH2a  (cytosol)
   Genes: RDH11 or RDH13 or RDH14

4. Retinol Dehydrogenase (9-Cis, NADPH) (No1) (RDH2aNo1)
   0.15432 prot_Q8TC12 [extracellular] + pmet_RDH2a [cytosol] → 9-cis-retinal [cytosol] + H+ [cytosol] + NADPH [cytosol]
   Genes: RDH11

5. RE1906 (RE1906C), EC 2.5.1.18
   9-cis-retinal + H+ + NADPH + O2 → 4-OH-retinal + H2O + NADP+  (cytosol)

6. Retinol Dehydrogenase (9-Cis, NADPH) (No2) (RDH2aNo2)
   1.1067e-06 prot_Q8NBN7 [extracellular] + pmet_RDH2a [cytosol] → 9-cis-retinal [cytosol] + H+ [cytosol] + NADPH [cytosol]
   Genes: RDH13

7. Retinol Dehydrogenase (9-Cis, NADPH) (No3) (RDH2aNo3)
   1.1067e-06 prot_Q9HBH5 [extracellular] + pmet_RDH2a [cytosol] → 9-cis-retinal [cytosol] + H+ [cytosol] + NADPH [cytosol]
   Genes: RDH14